reduced_model_CF_WT_P2_Bio143 (LewisLabUCSD/iCHO3K), a genome-scale metabolic model of an organism or community that the file does not name: subsystems with one or two reactions

METHIONINE METABOLISM
1. GAUGE-R00648
   proton + h2o + o2 + l-methionine <=> ammonium + hydrogen peroxide + 4-methylthio-2-oxobutanoate  (cytosol)
   Genes: LOC100753207 or Znf692 or Il4i1

PENTOSE AND GLUCURONATE INTERCONVERSIONS
1. xylitol reductase (XYLR), EC 1.1.1.21, 1.1.1.307
   nicotinamide adenine dinucleotide phosphate + xylitol c5h12o5 => proton + nicotinamide adenine dinucleotide phosphate - reduced + aldehydo-d-xylose  (cytosol)
   Genes: Akr1b1 or Akr1b8

GLYCAN AND GLYCOSAMINOGLYCAN METABOLISM
1. Hyaluronidase (HYAL)
   4 h2o + hyaluronan => 2 n-acetyl-d-glucosamine + 2 d-glucuronate  (lysosome)
   Genes: Hyal4 or Hyal3 or Hyal2 or Hyal1
2. Hyaluronidase, extracellular (HYALe)
   4 h2o + hyaluronan => 2 n-acetyl-d-glucosamine + 2 d-glucuronate  (extracellular space)
   Genes: Hyal4 or Hyal3 or Hyal2 or Hyal1

ASCORBATE AND ALDARATE METABOLISM
1. dehydroascorbate reductase (DASCBR)
   nicotinamide adenine dinucleotide phosphate - reduced + dehydroascorbate => nicotinamide adenine dinucleotide phosphate + l-ascorbate  (cytosol)
   Genes: Glrx or Glrx2 or Gsto1
2. Glutathione dehydrogenase (dehydroascorbate reductase) (GTHDH), EC 1.8.5.1
   2 reduced glutathione + dehydroascorbate => oxidized glutathione + l-ascorbate  (cytosol)
   Genes: Gsto1

LIMONENE AND PINENE DEGRADATION
1. cytochrome P450 2C9 (P4502C93), EC 1.14.13.49
   proton + o2 + nicotinamide adenine dinucleotide phosphate - reduced + limnen c => h2o + nicotinamide adenine dinucleotide phosphate + perillyl alcohol  (cytosol)
   Genes: (LOC100754462 or LOC100754177 or LOC100753681) and Por

AMINO ACID DERIVATIVE
1. N-(omega)-Hydroxyarginine,NADPH:oxygen oxidoreductase (nitric-oxide-forming) (NWHARGOR)
   o2 + 2 n-(omega)-hydroxyarginine <=> 2 l-citrulline + 2 nitric oxide  (cytosol)
   Genes: LOC100752211 or LOC103158988 or LOC100773531

CYSTEINE METABOLISM
1. 3-mercaptopyruvate sulfurtransferase (r0595)
   proton + sulfite + mercaptopyruvate => pyruvate + hydroxidodioxidosulfidosulfate(1-)  (cytosol)
   Genes: Mpst

SELENOAMINO ACID METABOLISM
1. GapFill-R03599
   ferrocytochrome c [mitochondrion] + selenocysteine [cytosol] <=> l-alanine [cytosol] + ferricytochrome c [mitochondrion] + selenide [cytosol]
2. selenocysteine lyase (SELCYSLY2)
   pyridoxine 5'-phosphate + selenocysteine => proton + l-alanine + pyridoxal 5'-phosphate + selenide  (cytosol)
   Genes: Scly

FATTY ACID OXIDATION
1. Beta oxidation of long chain fatty acid (odd chain) (FAOXC150130m)
   h2o + coenzyme a + nicotinamide adenine dinucleotide + flavin adenine dinucleotide oxidized + pentadecanoyl coenzyme a => acetyl-coa + proton + nicotinamide adenine dinucleotide - reduced + flavin adenine dinucleotide reduced + c13:0 fatty acyl-coa  (mitochondrion)
   Genes: Acadvl and Hadha and Hadhb